One subsystem of AGORA2 Bacillus subtilis subsp natto BEST195, a genome-scale metabolic model of Bacillus subtilis subsp natto BEST195, version 2.01: 11 reactions and 21 genes.

1. 3-deoxy-D-arabino-heptulosonate 7-phosphate synthetase, EC 4.1.2.15
   D-Erythrose 4-phosphate + H2O + Phosphoenolpyruvate → 2-Dehydro-3-deoxy-D-arabino-heptonate 7-phosphate + phosphate  (cytosol)
   Genes: unknown genes and BSNT_RS15110

2. 3-dehydroquinate synthase, EC 4.2.3.4
   2-Dehydro-3-deoxy-D-arabino-heptonate 7-phosphate → 3-Dehydroquinate + phosphate  (cytosol)
   Genes: BSNT_RS11610

3. 3-dehydroquinate dehydratase, irreversible, EC 4.2.1.10
   3-Dehydroquinate → 3-Dehydroshikimate + H2O  (cytosol)
   Genes: BSNT_RS11815 or BSNT_RS12645

4. shikimate dehydrogenase, EC 1.1.1.25
   3-Dehydroshikimate + H+ + NADPH ⇌ NADP+ + Shikimate  (cytosol)
   Genes: BSNT_RS13260

5. shikimate kinase, EC 2.7.1.71
   ATP + Shikimate → ADP + H+ + Shikimate 5-phosphate  (cytosol)
   Genes: 645657.3.1204_1.peg

6. 3-phosphoshikimate 1-carboxyvinyltransferase, EC 2.5.1.19
   Phosphoenolpyruvate + Shikimate 5-phosphate ⇌ 5-O-(1-Carboxyvinyl)-3-phosphoshikimate + phosphate  (cytosol)
   Genes: 645657.3.3176_6.peg

7. chorismate synthase, EC 4.2.3.5
   5-O-(1-Carboxyvinyl)-3-phosphoshikimate → chorismate + phosphate  (cytosol)
   Genes: 645657.3.3187_9.peg

8. chorismate mutase, EC 5.4.99.5
   chorismate → Prephenate  (cytosol)
   Genes: 645657.3.3185_11.peg or 645657.3.3891_10.peg

9. L-arogenate:2-oxoglutarate aminotransferase, EC 2.6.1.57
   L-Arogenate + Oxaloacetate ⇌ L-aspartate + Prephenate  (cytosol)
   Genes: 645657.3.1256_21.peg or 645657.3.1437_21.peg or 645657.3.1457_21.peg or 645657.3.1916_16_21.peg or 645657.3.1916_16_21.peg or 645657.3.1917_16_21.peg or 645657.3.1917_16_21.peg or 645657.3.2064_21.peg or 645657.3.3152_21.peg or 645657.3.3178_17_20.peg or 645657.3.3178_17_20.peg or 645657.3.4068_21.peg or 645657.3.650_21.peg

10. prephenate dehydratase, EC 4.2.1.51
   H+ + Prephenate → CO2 + H2O + keto-phenylpyruvate  (cytosol)
   Genes: 645657.3.3692_13.peg

11. Phenylalanine Transaminase, EC 2.6.1.1, 2.6.1.42, 2.6.1.5, 2.6.1.57, 2.6.1.58, 2.6.1.9
   2-Oxoglutarate + L-phenylalanine ⇌ L-glutamate + keto-phenylpyruvate  (cytosol)
   Genes: 645657.3.1256_21.peg or 645657.3.1437_21.peg or 645657.3.1457_21.peg or 645657.3.1916_16_21.peg or 645657.3.1916_16_21.peg or 645657.3.1917_16_21.peg or 645657.3.1917_16_21.peg or 645657.3.2064_21.peg or 645657.3.3152_21.peg or 645657.3.3178_17_20.peg or 645657.3.3178_17_20.peg or 645657.3.4068_21.peg or 645657.3.650_21.peg

Genes: 645657.3.3185_11.peg, 645657.3.3891_10.peg, 645657.3.3187_9.peg, BSNT_RS15110, BSNT_RS11610, BSNT_RS11815, BSNT_RS12645, 645657.3.1256_21.peg, 645657.3.1437_21.peg, 645657.3.1457_21.peg, 645657.3.1916_16_21.peg, 645657.3.1917_16_21.peg, 645657.3.2064_21.peg, 645657.3.3152_21.peg, 645657.3.3178_17_20.peg, 645657.3.4068_21.peg, 645657.3.650_21.peg, 645657.3.3692_13.peg, 645657.3.3176_6.peg, BSNT_RS13260, 645657.3.1204_1.peg

Subsystem: Phenylalanine metabolism